Cell Envelope Biosynthesis in Escherichia coli str. K-12 substr. MG1655
Subsystem of eciML1515-isozyme (HanhanXioyoge/ECOMAP), a genome-scale metabolic model of Escherichia coli str. K-12 substr. MG1655. It holds 128 reactions and 48 genes.
The model file names no subsystems; reactions are grouped by the subsystem or pathway that their identifiers have in BiGG, VMH, KEGG or MetaCyc, so a group may be only a fragment of its pathway.

- H+ + NADH + Trans-Dodec-2-enoyl-[acyl-carrier protein] + 0.65042 prot_pool → Dodecanoyl-ACP (n-C12:0ACP) + NAD+ in the cytosol. Enoyl-[acyl-carrier-protein] reductase (NADH) (n-C12:0) (EC 2.3.1.-), encoded by fabI [b1288].
- Dodecanoyl-ACP (n-C12:0ACP) + H2O + 1.76238 prot_pool → Acyl carrier protein + Dodecanoate (n-C12:0) + H+ in the cytosol. Fatty-acyl-ACP hydrolase (EC 3.1.2.21), encoded by acpH [b0404].
- Acyl carrier protein + ATP + Tetradecanoate (n-C14:0) + 13.9954 prot_pool → AMP + Myristoyl-ACP (n-C14:0ACP) + Diphosphate in the cytosol. Acyl-[acyl-carrier-protein] synthetase (n-C14:0) (EC 6.2.1.20), encoded by acpP [b1094] and aas [b2836].
- H2O + Myristoyl-ACP (n-C14:0ACP) + 0.179159 prot_pool → Acyl carrier protein + H+ + Tetradecanoate (n-C14:0) in the cytosol. Fatty-acyl-ACP hydrolase (EC 3.1.2.14), encoded by acpH [b0404].
- Acyl carrier protein + ATP + Tetradecenoate (n-C14:1) + 13.9954 prot_pool → AMP + Diphosphate + Cis-tetradec-7-enoyl-[acyl-carrier protein] (n-C14:1) in the cytosol. Acyl-[acyl-carrier-protein] synthetase  (n-C14:1) (EC 6.2.1.20), encoded by acpP [b1094] and aas [b2836].
- H+ + Malonyl-[acyl-carrier protein] + Cis-tetradec-7-enoyl-[acyl-carrier protein] (n-C14:1) + 147.962 prot_pool → 3-oxo-cis-palm-9-eoyl-[acyl-carrier protein] + Acyl carrier protein + CO2 in the cytosol. 3-oxoacyl-[acyl-carrier-protein] synthase (n-C16:1) (EC 2.3.1.41), encoded by fabB [b2323].
- 3-oxo-cis-palm-9-eoyl-[acyl-carrier protein] + H+ + NADPH + 12.0339 prot_pool → (R)-3-hydroxy-cis-palm-9-eoyl-[acyl-carrier protein] + NADP+ in the cytosol. 3-oxoacyl-[acyl-carrier-protein] reductase (n-C16:1) (EC 1.1.1.100), encoded by fabG [b1093].
- Acyl carrier protein + ATP + Hexadecanoate (n-C16:0) + 13.9954 prot_pool → AMP + Palmitoyl-ACP (n-C16:0ACP) + Diphosphate in the cytosol. Acyl-[acyl-carrier-protein] synthetase  (n-C16:0) (EC 6.2.1.20), encoded by acpP [b1094] and aas [b2836].
- H2O + Palmitoyl-ACP (n-C16:0ACP) + 0.179159 prot_pool → Acyl carrier protein + H+ + Hexadecanoate (n-C16:0) in the cytosol. Fatty-acyl-ACP hydrolase (EC 3.1.2.14), encoded by acpH [b0404].
- Acyl carrier protein + ATP + Hexadecenoate (n-C16:1) → AMP + Cis-hexadec-9-enoyl-[acyl-carrier protein] (n-C16:1) + Diphosphate in the cytosol. Acyl-[acyl-carrier-protein] synthetase  (n-C16:1), encoded by aas [b2836] and acpP [b1094].
- H+ + Cis-hexadec-9-enoyl-[acyl-carrier protein] (n-C16:1) + Malonyl-[acyl-carrier protein] + 254.409 prot_pool → 3-oxo-cis-vacc-11-enoyl-[acyl-carrier protein] + Acyl carrier protein + CO2 in the cytosol. 3-oxoacyl-[acyl-carrier-protein] synthase (n-C18:1) (EC 2.3.1.179), encoded by fabF [b1095].
- 3-oxo-cis-vacc-11-enoyl-[acyl-carrier protein] + H+ + NADPH + 12.0339 prot_pool → (R)-3-hydroxy-cis-vacc-11-enoyl-[acyl-carrier protein] + NADP+ in the cytosol. 3-oxoacyl-[acyl-carrier-protein] reductase (n-C18:1) (EC 1.1.1.100), encoded by fabG [b1093].
- Acyl carrier protein + ATP + Octadecenoate (n-C18:1) → AMP + Cis-octadec-11-enoyl-[acyl-carrier protein] (n-C18:1) + Diphosphate in the cytosol. Acyl-[acyl-carrier-protein] synthetase  (n-C18:1), encoded by acpP [b1094] and aas [b2836].
- Acyl carrier protein + ATP + Octadecanoate (n-C18:0) + 13.9954 prot_pool → AMP + Octadecanoyl-ACP (n-C18:0ACP) + Diphosphate in the cytosol. Acyl-[acyl-carrier-protein] synthetase  (n-C18:0) (EC 6.2.1.20), encoded by acpP [b1094] and aas [b2836].
- Acyl carrier protein + ATP + Dodecanoate (n-C12:0) + 13.9954 prot_pool → AMP + Dodecanoyl-ACP (n-C12:0ACP) + Diphosphate in the cytosol. Acyl-[acyl-carrier-protein] synthetase  (n-C12:0) (EC 6.2.1.), encoded by acpP [b1094] and aas [b2836].
- Acyl carrier protein + ATP + Decanoate (n-C10:0) + 13.9954 prot_pool → AMP + Decanoyl-ACP (n-C10:0ACP) + Diphosphate in the cytosol. Acyl-[acyl-carrier-protein] synthetase  (n-C10:0) (EC 6.2.1.20), encoded by acpP [b1094] and aas [b2836].
- Decanoyl-ACP (n-C10:0ACP) + H2O + 1.76238 prot_pool → Acyl carrier protein + Decanoate (n-C10:0) + H+ in the cytosol. Fatty-acyl-ACP hydrolase (EC 3.1.2.21), encoded by acpH [b0404].
- Acyl carrier protein + ATP + Octanoate (n-C8:0) + 13.9954 prot_pool → AMP + Octanoyl-ACP (n-C8:0ACP) + Diphosphate in the cytosol. Acyl-[acyl-carrier-protein] synthetase  (n-C8:0) (EC 6.2.1.), encoded by acpP [b1094] and aas [b2836].
- H2O + Octanoyl-ACP (n-C8:0ACP) + 1.76238 prot_pool → Acyl carrier protein + H+ + Octanoate (n-C8:0) in the cytosol. Fatty-acyl-ACP hydrolase (EC 3.1.2.21), encoded by acpH [b0404].
- H2O + Cis-hexadec-9-enoyl-[acyl-carrier protein] (n-C16:1) + 0.179159 prot_pool → Acyl carrier protein + H+ + Hexadecenoate (n-C16:1) in the cytosol. Fatty-acyl-ACP hydrolase (EC 3.1.2.14), encoded by acpH [b0404].
- H2O + Cis-tetradec-7-enoyl-[acyl-carrier protein] (n-C14:1) + 0.179159 prot_pool → Acyl carrier protein + H+ + Tetradecenoate (n-C14:1) in the cytosol. Fatty-acyl-ACP hydrolase (EC 3.1.2.14), encoded by acpH [b0404].
- H+ + NADPH + Trans-Dodec-2-enoyl-[acyl-carrier protein] + 0.65042 prot_pool → Dodecanoyl-ACP (n-C12:0ACP) + NADP+ in the cytosol. Enoyl-[acyl-carrier-protein] reductase (NADPH) (n-C12:0) (EC 2.3.1.86), encoded by fabI [b1288].
- H+ + NADH + Trans-3-cis-5-dodecenoyl-[acyl-carrier protein] + 0.65042 prot_pool → Cis-dodec-5-enoyl-[acyl-carrier protein] (n-C12:1) + NAD+ in the cytosol. Enoyl-[acyl-carrier-protein] reductase (NADH) (n-C12:1) (EC 1.3.1.9), encoded by fabI [b1288].
- Cis-dodec-5-enoyl-[acyl-carrier protein] (n-C12:1) + H+ + Malonyl-[acyl-carrier protein] + 147.962 prot_pool → 3-oxo-cis-myristol-7-eoyl-[acyl-carrier protein] + Acyl carrier protein + CO2 in the cytosol. 3-oxoacyl-[acyl-carrier-protein] synthase (n-C14:1) (EC 2.3.1.41), encoded by fabB [b2323].
- 3-oxo-cis-myristol-7-eoyl-[acyl-carrier protein] + H+ + NADPH + 12.0339 prot_pool → (R)-3-hydroxy-cis-myristol-7-eoyl-[acyl-carrier protein] + NADP+ in the cytosol. 3-oxoacyl-[acyl-carrier-protein] reductase (n-C14:1) (EC 1.1.1.100), encoded by fabG [b1093].
- H+ + NADPH + Trans-3-cis-5-dodecenoyl-[acyl-carrier protein] + 0.65042 prot_pool → Cis-dodec-5-enoyl-[acyl-carrier protein] (n-C12:1) + NADP+ in the cytosol. Enoyl-[acyl-carrier-protein] reductase (NADPH) (n-C12:1) (EC 1.3.1.10), encoded by fabI [b1288].
- H+ + NADH + Trans-Tetradec-2-enoyl-[acyl-carrier protein] + 0.65042 prot_pool → Myristoyl-ACP (n-C14:0ACP) + NAD+ in the cytosol. Enoyl-[acyl-carrier-protein] reductase (NADH) (n-C14:0) (EC 2.3.1.-), encoded by fabI [b1288].
- H+ + NADPH + Trans-Tetradec-2-enoyl-[acyl-carrier protein] + 0.65042 prot_pool → Myristoyl-ACP (n-C14:0ACP) + NADP+ in the cytosol. Enoyl-[acyl-carrier-protein] reductase (NADPH) (n-C14:0) (EC 2.3.1.86), encoded by fabI [b1288].
- H+ + NADH + Trans-3-cis-7-myristoleoyl-[acyl-carrier protein] + 0.65042 prot_pool → NAD+ + Cis-tetradec-7-enoyl-[acyl-carrier protein] (n-C14:1) in the cytosol. Enoyl-[acyl-carrier-protein] reductase (NADH) (n-C14:1) (EC 1.3.1.9), encoded by fabI [b1288].
- H+ + NADPH + Trans-3-cis-7-myristoleoyl-[acyl-carrier protein] + 0.65042 prot_pool → NADP+ + Cis-tetradec-7-enoyl-[acyl-carrier protein] (n-C14:1) in the cytosol. Enoyl-[acyl-carrier-protein] reductase (NADPH) (n-C14:1) (EC 1.3.1.10), encoded by fabI [b1288].
- H+ + NADH + Trans-Hexadec-2-enoyl-[acyl-carrier protein] + 0.65042 prot_pool → NAD+ + Palmitoyl-ACP (n-C16:0ACP) in the cytosol. Enoyl-[acyl-carrier-protein] reductase (NADH) (n-C16:0) (EC 1.3.1.9), encoded by fabI [b1288].
- H+ + NADPH + Trans-Hexadec-2-enoyl-[acyl-carrier protein] + 0.65042 prot_pool → NADP+ + Palmitoyl-ACP (n-C16:0ACP) in the cytosol. Enoyl-[acyl-carrier-protein] reductase (NADPH) (n-C16:0) (EC 1.3.1.10), encoded by fabI [b1288].
- H+ + NADH + Trans-3-cis-9-palmitoleoyl-[acyl-carrier protein] + 0.65042 prot_pool → Cis-hexadec-9-enoyl-[acyl-carrier protein] (n-C16:1) + NAD+ in the cytosol. Enoyl-[acyl-carrier-protein] reductase (NADH) (n-C16:1) (EC 1.3.1.9), encoded by fabI [b1288].
- H+ + NADPH + Trans-3-cis-9-palmitoleoyl-[acyl-carrier protein] + 0.65042 prot_pool → Cis-hexadec-9-enoyl-[acyl-carrier protein] (n-C16:1) + NADP+ in the cytosol. Enoyl-[acyl-carrier-protein] reductase (NADPH) (n-C16:1) (EC 1.3.1.10), encoded by fabI [b1288].
- H+ + NADH + Trans-octadec-2-enoyl-[acyl-carrier protein] + 0.65042 prot_pool → NAD+ + Octadecanoyl-ACP (n-C18:0ACP) in the cytosol. Enoyl-[acyl-carrier-protein] reductase (NADH) (n-C18:0) (EC 1.3.1.9), encoded by fabI [b1288].
- H+ + NADPH + Trans-octadec-2-enoyl-[acyl-carrier protein] + 0.65042 prot_pool → NADP+ + Octadecanoyl-ACP (n-C18:0ACP) in the cytosol. Enoyl-[acyl-carrier-protein] reductase (NADPH) (n-C18:0) (EC 1.3.1.10), encoded by fabI [b1288].
- H+ + NADH + Trans-3-cis-11-vacceoyl-[acyl-carrier protein] + 0.65042 prot_pool → NAD+ + Cis-octadec-11-enoyl-[acyl-carrier protein] (n-C18:1) in the cytosol. Enoyl-[acyl-carrier-protein] reductase (NADH) (n-C18:1) (EC 1.3.1.9), encoded by fabI [b1288].
- H+ + NADPH + Trans-3-cis-11-vacceoyl-[acyl-carrier protein] + 0.65042 prot_pool → NADP+ + Cis-octadec-11-enoyl-[acyl-carrier protein] (n-C18:1) in the cytosol. Enoyl-[acyl-carrier-protein] reductase (NADPH) (n-C18:1) (EC 1.3.1.10), encoded by fabI [b1288].
- But-2-enoyl-[acyl-carrier protein] + H+ + NADH + 0.65042 prot_pool → Butyryl-ACP (n-C4:0ACP) + NAD+ in the cytosol. Enoyl-[acyl-carrier-protein] reductase (NADH) (n-C4:0) (EC 2.3.1.-), encoded by fabI [b1288].
- But-2-enoyl-[acyl-carrier protein] + H+ + NADPH + 0.65042 prot_pool → Butyryl-ACP (n-C4:0ACP) + NADP+ in the cytosol. Enoyl-[acyl-carrier-protein] reductase (NADPH) (n-C4:0) (EC 2.3.1.86), encoded by fabI [b1288].
- H+ + NADH + Trans-Hex-2-enoyl-[acyl-carrier protein] + 0.65042 prot_pool → Hexanoyl-ACP (n-C6:0ACP) + NAD+ in the cytosol. Enoyl-[acyl-carrier-protein] reductase (NADH) (n-C6:0) (EC 2.3.1.-), encoded by fabI [b1288].
- H+ + NADPH + Trans-Hex-2-enoyl-[acyl-carrier protein] + 0.65042 prot_pool → Hexanoyl-ACP (n-C6:0ACP) + NADP+ in the cytosol. Enoyl-[acyl-carrier-protein] reductase (NADPH) (n-C6:0) (EC 2.3.1.86), encoded by fabI [b1288].
- H+ + NADH + Trans-Oct-2-enoyl-[acyl-carrier protein] + 0.65042 prot_pool → NAD+ + Octanoyl-ACP (n-C8:0ACP) in the cytosol. Enoyl-[acyl-carrier-protein] reductase (NADH) (n-C8:0) (EC 2.3.1.-), encoded by fabI [b1288].
- H+ + NADPH + Trans-Oct-2-enoyl-[acyl-carrier protein] + 0.65042 prot_pool → NADP+ + Octanoyl-ACP (n-C8:0ACP) in the cytosol. Enoyl-[acyl-carrier-protein] reductase (NADPH) (n-C8:0) (EC 2.3.1.86), encoded by fabI [b1288].
- Ethanolamine + 0.175725 prot_pool → Acetaldehyde + Ammonium in the cytosol. Ethanolamine ammonia-lyase (EC 4.3.1.7), encoded by eutB [b2441] and eutC [b2440].
- ATP [cytosol] + CoA [cytosol] + Decanoate (n-C10:0) [periplasm] + H+ [periplasm] → AMP [cytosol] + Decanoyl-CoA (n-C10:0CoA) [cytosol] + H+ [cytosol] + Diphosphate [cytosol]. Fatty-acid-CoA ligase (decanoate transport via vectoral Co-A coupling), encoded by fadD [b1805] or fadK [b1701].
- Decanoyl-CoA (n-C10:0CoA) + H2O + 0.0997802 prot_pool → CoA + Decanoate (n-C10:0) + H+ in the cytosol. Fatty-acid-CoA thioesterase (decanoate) (EC 3.1.2.2), encoded by tesB [b0452].
- ATP [cytosol] + CoA [cytosol] + Dodecanoate (n-C12:0) [periplasm] + H+ [periplasm] → AMP [cytosol] + Dodecanoyl-CoA (n-C12:0CoA) [cytosol] + H+ [cytosol] + Diphosphate [cytosol]. Fatty-acid-CoA ligase (dodecanoate transport via vectoral Co-A coupling), encoded by fadK [b1701] or fadD [b1805].
- Dodecanoyl-CoA (n-C12:0CoA) + H2O + 0.0997802 prot_pool → CoA + Dodecanoate (n-C12:0) + H+ in the cytosol. Fatty-acid-CoA thioesterase (dodecanoate) (EC 3.1.2.2), encoded by tesB [b0452].
- ATP [cytosol] + CoA [cytosol] + H+ [periplasm] + Tetradecanoate (n-C14:0) [periplasm] → AMP [cytosol] + H+ [cytosol] + Diphosphate [cytosol] + Tetradecanoyl-CoA (n-C14:0CoA) [cytosol]. Fatty-acid-CoA ligase (tetradecanoate transport via vectoral Co-A coupling), encoded by fadK [b1701] or fadD [b1805].
- H2O + Tetradecanoyl-CoA (n-C14:0CoA) + 0.0997802 prot_pool → CoA + H+ + Tetradecanoate (n-C14:0) in the cytosol. Fatty-acid-CoA thioesterase (tetradecanoate) (EC 3.1.2.2), encoded by tesB [b0452].
- ATP [cytosol] + CoA [cytosol] + H+ [periplasm] + Tetradecenoate (n-C14:1) [periplasm] → AMP [cytosol] + H+ [cytosol] + Diphosphate [cytosol] + Tetradecenoyl-CoA (n-C14:1CoA) [cytosol]. Fatty-acid-CoA ligase (tetradecenoate transport via vectoral Co-A coupling), encoded by fadK [b1701] or fadD [b1805].
- H2O + Tetradecenoyl-CoA (n-C14:1CoA) + 0.411085 prot_pool → CoA + H+ + Tetradecenoate (n-C14:1) in the cytosol. Fatty-acid-CoA thioesterase (tetradecenoate), encoded by tesB [b0452].
- ATP [cytosol] + CoA [cytosol] + H+ [periplasm] + Hexadecanoate (n-C16:0) [periplasm] → AMP [cytosol] + H+ [cytosol] + Palmitoyl-CoA (n-C16:0CoA) [cytosol] + Diphosphate [cytosol]. Fatty-acid-CoA ligase (hexadecanoate transport via vectoral Co-A coupling), encoded by fadK [b1701] or fadD [b1805].
- H2O + Palmitoyl-CoA (n-C16:0CoA) + 0.0997802 prot_pool → CoA + H+ + Hexadecanoate (n-C16:0) in the cytosol. Fatty-acid-CoA thioesterase (hexadecanoate) (EC 3.1.2.22, 3.1.2.2), encoded by tesB [b0452].
- ATP [cytosol] + CoA [cytosol] + H+ [periplasm] + Hexadecenoate (n-C16:1) [periplasm] → AMP [cytosol] + H+ [cytosol] + Hexadecenoyl-CoA (n-C16:1CoA) [cytosol] + Diphosphate [cytosol]. Fatty-acid-CoA ligase (hexadecenoate transport via vectoral Co-A coupling), encoded by fadD [b1805] or fadK [b1701].
- H2O + Hexadecenoyl-CoA (n-C16:1CoA) + 0.411085 prot_pool → CoA + H+ + Hexadecenoate (n-C16:1) in the cytosol. Fatty-acid-CoA thioesterase (hexadecenoate), encoded by tesB [b0452].
- ATP [cytosol] + CoA [cytosol] + H+ [periplasm] + Octadecanoate (n-C18:0) [periplasm] → AMP [cytosol] + H+ [cytosol] + Diphosphate [cytosol] + Stearoyl-CoA (n-C18:0CoA) [cytosol]. Fatty-acid-CoA ligase (octadecanoate transport via vectoral Co-A coupling), encoded by fadK [b1701] or fadD [b1805].
- H2O + Stearoyl-CoA (n-C18:0CoA) + 0.0997802 prot_pool → CoA + H+ + Octadecanoate (n-C18:0) in the cytosol. Fatty-acid-CoA thioesterase (octadecanoate) (EC 3.1.2.2), encoded by tesB [b0452].
- ATP [cytosol] + CoA [cytosol] + H+ [periplasm] + Octadecenoate (n-C18:1) [periplasm] → AMP [cytosol] + H+ [cytosol] + Octadecenoyl-CoA (n-C18:1CoA) [cytosol] + Diphosphate [cytosol]. Fatty-acid-CoA ligase (octadecenoate transport via vectoral Co-A coupling), encoded by fadD [b1805] or fadK [b1701].
- H2O + Octadecenoyl-CoA (n-C18:1CoA) + 0.411085 prot_pool → CoA + H+ + Octadecenoate (n-C18:1) in the cytosol. Fatty-acid-CoA thioesterase (octadecenoate), encoded by tesB [b0452].
- ATP [cytosol] + CoA [cytosol] + H+ [periplasm] + Hexanoate (n-C6:0) [periplasm] → AMP [cytosol] + H+ [cytosol] + Hexanoyl-CoA (n-C6:0CoA) [cytosol] + Diphosphate [cytosol]. Fatty-acid-CoA ligase (hexanoate transport via vectoral Co-A coupling), encoded by fadD [b1805] or fadK [b1701].
- H2O + Hexanoyl-CoA (n-C6:0CoA) + 0.411085 prot_pool → CoA + H+ + Hexanoate (n-C6:0) in the cytosol. Fatty-acid-CoA thioesterase (hexanoate), encoded by tesB [b0452].
- ATP [cytosol] + CoA [cytosol] + H+ [periplasm] + Octanoate (n-C8:0) [periplasm] → AMP [cytosol] + H+ [cytosol] + Octanoyl-CoA (n-C8:0CoA) [cytosol] + Diphosphate [cytosol]. Fatty-acid-CoA ligase (octanoate transport via vectoral Co-A coupling), encoded by fadD [b1805] or fadK [b1701].
- H2O + Octanoyl-CoA (n-C8:0CoA) + 0.411085 prot_pool → CoA + H+ + Octanoate (n-C8:0) in the cytosol. Fatty-acid-CoA thioesterase (octanoate), encoded by tesB [b0452].
- D-Glucose 1-phosphate + H+ + UTP + 0.0262947 prot_pool → Diphosphate + UDPglucose in the cytosol. UTP-glucose-1-phosphate uridylyltransferase (irreversible) (EC 2.7.7.9, 2.7.7.64), encoded by galU [b1236].
- H2O + 2 NAD+ + UDPglucose + 103.649 prot_pool → 3 H+ + 2 NADH + UDP-D-glucuronate in the cytosol. UDPglucose 6-dehydrogenase (EC 1.1.1.22), encoded by ugd [b2028].
- Undecaprenyl phosphate + UDPglucose + 6.83465 prot_pool → Undecaprenol-diphosphate-glucose + UMP in the cytosol. Undecaprenyl-phosphate glucose phosphotransferase, encoded by wcaJ [b2047].
- Undecaprenol-diphosphate-glucose + UMP + 5.45212 prot_pool → Undecaprenyl phosphate + UDPglucose in the cytosol. Undecaprenyl-phosphate glucose phosphotransferase (reversible), encoded by wcaJ [b2047].
- UDP-N-acetyl-D-glucosamine + Undecaprenyl phosphate + 9.48079 prot_pool → UMP + Undecaprenyl diphospho N-acetyl-glucosamine in the cytosol. UDP-N-acetylglucosamine:undecaprenylphosphate N-acetylglucosamine -1-phosphate transferase, encoded by wecA [b3784].
- UDP-N-acetyl-D-mannosaminouronate + Undecaprenyl diphospho N-acetyl-glucosamine + 0.121595 prot_pool → H+ + UDP + Undecaprenyl-diphospho-N-acetylglucosamine-N-acetylmannosaminuronate in the cytosol. UDP-N-acetyl-D-mannosaminuronic acid transferase (EC 2.4.1.180), encoded by rffM [b3794].
- DTDP-4-acetamido-4,6-dideoxy-D-galactose + Undecaprenyl-diphospho-N-acetylglucosamine-N-acetylmannosaminuronate + 2.22711 prot_pool → DTDP + H+ + Undecaprenyl-diphospho N-acetylglucosamine-N-acetylmannosaminuronate-N-acetamido-4,6-dideoxy-D-galactose in the cytosol. DTDP-N-4-acetamido-4,6-dideoxy-D-galactose transferase (EC 2.4.1.325), encoded by wecF [b4481].
- Undecaprenyl phosphate + UDP-N-acetylmuramoyl-L-alanyl-D-glutamyl-meso-2,6-diaminopimeloyl-D-alanyl-D-alanine + 2.07812 prot_pool → Undecaprenyl-diphospho-N-acetylmuramoyl-L-alanyl-D-glutamyl-meso-2,6-diaminopimeloyl-D-alanyl-D-alanine + UMP in the cytosol. Phospho-N-acetylmuramoyl-pentapeptide-transferase (meso-2,6-diaminopimelate) (EC 2.7.8.13), encoded by mraY [b0087].
- UDP-N-acetyl-D-glucosamine + Undecaprenyl-diphospho-N-acetylmuramoyl-L-alanyl-D-glutamyl-meso-2,6-diaminopimeloyl-D-alanyl-D-alanine + 0.750298 prot_pool → H+ + Undecaprenyl-diphospho-N-acetylmuramoyl-(N-acetylglucosamine)-L-ala-D-glu-meso-2,6-diaminopimeloyl-D-ala-D-ala + UDP in the cytosol. UDP-N-acetylglucosamine-N-acetylmuramyl-(pentapeptide)pyrophosphoryl-undecaprenol N-acetylglucosamine transferase (EC 2.4.1.227), encoded by murG [b0090].
- D-Fructose 6-phosphate + L-Glutamine + 1.09416 prot_pool → D-Glucosamine 6-phosphate + L-Glutamate in the cytosol. Glutamine-fructose-6-phosphate transaminase (EC 2.6.1.16), encoded by glmS [b3729].
- D-Glucosamine 6-phosphate + 1.67173 prot_pool → D-Glucosamine 1-phosphate in the cytosol. Phosphoglucosamine mutase (reversible) (EC 5.4.2.10), encoded by glmM [b3176].
- Acetyl-CoA + D-Glucosamine 1-phosphate + 0.0737779 prot_pool → N-Acetyl-D-glucosamine 1-phosphate + CoA + H+ in the cytosol. Glucosamine-1-phosphate N-acetyltransferase (EC 2.3.1.4, 2.3.1.157), encoded by glmU [b3730].
- N-Acetyl-D-glucosamine 1-phosphate + H+ + UTP + 0.0722128 prot_pool → Diphosphate + UDP-N-acetyl-D-glucosamine in the cytosol. UDP-N-acetylglucosamine diphosphorylase (EC 2.7.7.23), encoded by glmU [b3730].
- UDP-N-acetyl-D-glucosamine + 11.4661 prot_pool → Poly-?-1,6-N-acetyl-D-glucosamine + UDP in the cytosol. Poly-?-1,6-N-acetyl-D-glucosamine synthase (reversible), encoded by pgaD [b1021] and pgaC [b1022].
- Poly-?-1,6-N-acetyl-D-glucosamine + UDP + 12.4684 prot_pool → UDP-N-acetyl-D-glucosamine in the cytosol. Poly-?-1,6-N-acetyl-D-glucosamine synthase, encoded by pgaD [b1021] and pgaC [b1022].
- UDP-N-acetyl-D-glucosamine + 1.65278 prot_pool → UDP-N-acetyl-D-mannosamine in the cytosol. UDP-N-acetylglucosamine 2-epimerase (EC 5.1.3.14), encoded by wecB [b3786].
- H2O + 2 NAD+ + UDP-N-acetyl-D-mannosamine + 31.8326 prot_pool → 3 H+ + 2 NADH + UDP-N-acetyl-D-mannosaminouronate in the cytosol. UDP-N-acetyl-D-mannosamine oxidoreductase (EC 1.1.1.336), encoded by wecC [b3787].
- UDP-N-acetyl-D-mannosamine + 1.65278 prot_pool → UDP-N-acetyl-D-glucosamine in the cytosol. UDP-N-acetylglucosamine 2-epimerase (reversible) (EC 5.1.3.14), encoded by wecB [b3786].
- Phosphoenolpyruvate + UDP-N-acetyl-D-glucosamine + 1.39881 prot_pool → Phosphate + UDP-N-acetyl-3-O-(1-carboxyvinyl)-D-glucosamine in the cytosol. UDP-N-acetylglucosamine 1-carboxyvinyltransferase (EC 2.5.1.7), encoded by murA [b3189].
- H+ + NADPH + UDP-N-acetyl-3-O-(1-carboxyvinyl)-D-glucosamine + 0.451854 prot_pool → NADP+ + UDP-N-acetylmuramate in the cytosol. UDP-N-acetylenolpyruvoylglucosamine reductase (EC 1.3.1.98), encoded by murB [b3972].
- L-Alanine + ATP + UDP-N-acetylmuramate + 2.17461 prot_pool → ADP + H+ + Phosphate + UDP-N-acetylmuramoyl-L-alanine in the cytosol. UDP-N-acetylmuramoyl-L-alanine synthetase (EC 6.3.2.8), encoded by murC [b0091].
- ATP + D-Glutamate + UDP-N-acetylmuramoyl-L-alanine + 7.84155 prot_pool → ADP + H+ + Phosphate + UDP-N-acetylmuramoyl-L-alanyl-D-glutamate in the cytosol. UDP-N-acetylmuramoyl-L-alanyl-D-glutamate synthetase (EC 6.3.2.9), encoded by murD [b0088].
- Meso-2,6-Diaminoheptanedioate + ATP + UDP-N-acetylmuramoyl-L-alanyl-D-glutamate + 11.3983 prot_pool → ADP + H+ + Phosphate + UDP-N-acetylmuramoyl-L-alanyl-D-gamma-glutamyl-meso-2,6-diaminopimelate in the cytosol. UDP-N-acetylmuramoyl-L-alanyl-D-glutamyl-meso-2,6-diaminopimelate synthetase (EC 6.3.2.13), encoded by murE [b0085].
- D-Alanyl-D-alanine + ATP + UDP-N-acetylmuramoyl-L-alanyl-D-gamma-glutamyl-meso-2,6-diaminopimelate + 0.0205093 prot_pool → ADP + H+ + Phosphate + UDP-N-acetylmuramoyl-L-alanyl-D-glutamyl-meso-2,6-diaminopimeloyl-D-alanyl-D-alanine in the cytosol. UDP-N-acetylmuramoyl-L-alanyl-D-glutamyl-meso-2,6-diaminopimeloyl-D-alanyl-D-alanine synthetase (EC 6.3.2.10), encoded by murF [b0086].
- D-Glucosamine 1-phosphate + 1.67173 prot_pool → D-Glucosamine 6-phosphate in the cytosol. Phosphoglucosamine mutase (EC 5.4.2.10), encoded by glmM [b3176].
- L-Glutamate + 0.708196 prot_pool → D-Glutamate in the cytosol. Glutamate racemase (reversible) (EC 5.1.1.3), encoded by murI [b3967].
- D-Glutamate + 0.198746 prot_pool → L-Glutamate in the cytosol. Glutamate racemase (EC 5.1.1.3), encoded by murI [b3967].
- DTDP-4-dehydro-6-deoxy-D-glucose + L-Glutamate + 30.6294 prot_pool → 2-Oxoglutarate + DTDP-4-amino-4,6-dideoxy-D-galactose in the cytosol. DTDP-4-amino-4,6-dideoxy-D-glucose transaminase (EC 2.6.1.59), encoded by wecE [b3791].
- Acetyl-CoA + DTDP-4-amino-4,6-dideoxy-D-galactose + 1.96092 prot_pool → CoA + DTDP-4-acetamido-4,6-dideoxy-D-galactose + H+ in the cytosol. DTDP-4-amino-4,6-dideoxy-D-glucose acetyltransferase (EC 2.3.1.210), encoded by rffC [b3790].
- 4-Deoxy-L-threo-5-hexosulose uronate + 0.367145 prot_pool → 2,5-Diketo-3-deoxy-D-gluconate in the cytosol. 5-keto-4-deoxyuronate isomerase, encoded by kduI [b2843].
- H2O + 1D-myo-Inositol 1-phosphate + 1.24667 prot_pool → Myo-Inositol + Phosphate in the cytosol. Myo-inositol 1-phosphatase (EC 3.1.3.25), encoded by suhB [b2533].
- DTDP-4-dehydro-6-deoxy-D-glucose + 0.151496 prot_pool → DTDP-4-dehydro-6-deoxy-L-mannose in the cytosol. DTDP-4-dehydrorhamnose 3,5-epimerase (EC 5.1.3.13), encoded by rfbC [b2038].
- DTDP-4-dehydro-6-deoxy-L-mannose + H+ + NADPH + 0.313161 prot_pool → DTDP-L-rhamnose + NADP+ in the cytosol. DTDP-4-dehydrorhamnose reductase (EC 1.1.1.133), encoded by rfbD [b2040].
- UDPgalactose + 0.442037 prot_pool → UDP-D-galacto-1,4-furanose in the cytosol. UDPgalactopyranose mutase (EC 5.4.99.9), encoded by glf [b2036].
- H2O + Isoprimeverose + 0.125469 prot_pool → D-Glucose + D-Xylose in the cytosol. ?-D-xyloside xylohydrolase, encoded by yicI [b3656].
- 3-Oxodecanoyl-[acyl-carrier protein] + H+ + NADPH + 12.0339 prot_pool → (R)-3-Hydroxydecanoyl-[acyl-carrier protein] + NADP+ in the cytosol. 3-oxoacyl-[acyl-carrier-protein] reductase (n-C10:0) (EC 2.3.1.86, 2.3.1.-, 2.3.1.85, 1.1.1.100), encoded by fabG [b1093].
- (R)-3-Hydroxydecanoyl-[acyl-carrier protein] + NADP+ + 12.0339 prot_pool → 3-Oxodecanoyl-[acyl-carrier protein] + H+ + NADPH in the cytosol. 3-oxoacyl-[acyl-carrier-protein] reductase (n-C10:0) (reversible) (EC 2.3.1.86, 2.3.1.-, 2.3.1.85, 1.1.1.100), encoded by fabG [b1093].
- 3-Oxododecanoyl-[acyl-carrier protein] + H+ + NADPH + 12.0339 prot_pool → (R)-3-Hydroxydodecanoyl-[acyl-carrier protein] + NADP+ in the cytosol. 3-oxoacyl-[acyl-carrier-protein] reductase (n-C12:0) (EC 2.3.1.86, 2.3.1.-, 2.3.1.85, 1.1.1.100), encoded by fabG [b1093].
- (R)-3-Hydroxydodecanoyl-[acyl-carrier protein] + NADP+ + 12.0339 prot_pool → 3-Oxododecanoyl-[acyl-carrier protein] + H+ + NADPH in the cytosol. 3-oxoacyl-[acyl-carrier-protein] reductase (n-C12:0) (reversible) (EC 2.3.1.86, 2.3.1.-, 2.3.1.85, 1.1.1.100), encoded by fabG [b1093].
- 3-oxo-cis-dodec-5-enoyl-[acyl-carrier protein] + H+ + NADPH + 12.0339 prot_pool → (R)-3-hydroxy-cis-dodec-5-enoyl-[acyl-carrier protein] + NADP+ in the cytosol. 3-oxoacyl-[acyl-carrier-protein] reductase (n-C12:1) (EC 1.1.1.100), encoded by fabG [b1093].
- 3-Oxotetradecanoyl-[acyl-carrier protein] + H+ + NADPH + 12.0339 prot_pool → (R)-3-Hydroxytetradecanoyl-[acyl-carrier protein] + NADP+ in the cytosol. 3-oxoacyl-[acyl-carrier-protein] reductase (n-C14:0) (EC 2.3.1.86, 2.3.1.-, 2.3.1.85, 1.1.1.100), encoded by fabG [b1093].
- (R)-3-Hydroxytetradecanoyl-[acyl-carrier protein] + NADP+ + 12.0339 prot_pool → 3-Oxotetradecanoyl-[acyl-carrier protein] + H+ + NADPH in the cytosol. 3-oxoacyl-[acyl-carrier-protein] reductase (n-C14:0) (reversible) (EC 2.3.1.86, 2.3.1.-, 2.3.1.85, 1.1.1.100), encoded by fabG [b1093].
- 3-Oxohexadecanoyl-[acyl-carrier protein] + H+ + NADPH + 12.0339 prot_pool → R-3-hydroxypalmitoyl-[acyl-carrier protein] + NADP+ in the cytosol. 3-oxoacyl-[acyl-carrier-protein] reductase (n-C16:0) (EC 2.3.1.86, 2.3.1.-, 2.3.1.85, 1.1.1.100), encoded by fabG [b1093].
- R-3-hydroxypalmitoyl-[acyl-carrier protein] + NADP+ + 12.0339 prot_pool → 3-Oxohexadecanoyl-[acyl-carrier protein] + H+ + NADPH in the cytosol. 3-oxoacyl-[acyl-carrier-protein] reductase (n-C16:0) (reversible) (EC 2.3.1.86, 2.3.1.-, 2.3.1.85, 1.1.1.100), encoded by fabG [b1093].
- 3-Oxooctadecanoyl-[acyl-carrier protein] + H+ + NADPH + 12.0339 prot_pool → (R)-3-Hydroxyoctadecanoyl-[acyl-carrier protein] + NADP+ in the cytosol. 3-oxoacyl-[acyl-carrier-protein] reductase (n-C18:0) (EC 1.1.1.100), encoded by fabG [b1093].
- (R)-3-Hydroxyoctadecanoyl-[acyl-carrier protein] + NADP+ + 12.0339 prot_pool → 3-Oxooctadecanoyl-[acyl-carrier protein] + H+ + NADPH in the cytosol. 3-oxoacyl-[acyl-carrier-protein] reductase (n-C18:0) (reversible) (EC 1.1.1.100), encoded by fabG [b1093].
- Acetoacetyl-ACP + H+ + NADPH + 12.0339 prot_pool → (3R)-3-Hydroxyacyl-[acyl-carrier protein] + NADP+ in the cytosol. 3-oxoacyl-[acyl-carrier-protein] reductase (n-C4:0) (EC 1.1.1.100), encoded by fabG [b1093].
- (3R)-3-Hydroxyacyl-[acyl-carrier protein] + NADP+ + 12.0339 prot_pool → Acetoacetyl-ACP + H+ + NADPH in the cytosol. 3-oxoacyl-[acyl-carrier-protein] reductase (n-C4:0) (reversible) (EC 1.1.1.100), encoded by fabG [b1093].
- 3-Oxohexanoyl-[acyl-carrier protein] + H+ + NADPH + 12.0339 prot_pool → (R)-3-Hydroxyhexanoyl-[acyl-carrier protein] + NADP+ in the cytosol. 3-oxoacyl-[acyl-carrier-protein] reductase (n-C6:0) (EC 2.3.1.86, 2.3.1.-, 2.3.1.85, 1.1.1.100), encoded by fabG [b1093].
- (R)-3-Hydroxyhexanoyl-[acyl-carrier protein] + NADP+ + 12.0339 prot_pool → 3-Oxohexanoyl-[acyl-carrier protein] + H+ + NADPH in the cytosol. 3-oxoacyl-[acyl-carrier-protein] reductase (n-C6:0) (reversible) (EC 2.3.1.86, 2.3.1.-, 2.3.1.85, 1.1.1.100), encoded by fabG [b1093].
- 3-Oxooctanoyl-[acyl-carrier protein] + H+ + NADPH + 12.0339 prot_pool → (R)-3-Hydroxyoctanoyl-[acyl-carrier protein] + NADP+ in the cytosol. 3-oxoacyl-[acyl-carrier-protein] reductase (n-C8:0) (EC 2.3.1.86, 2.3.1.-, 2.3.1.85, 1.1.1.100), encoded by fabG [b1093].
- (R)-3-Hydroxyoctanoyl-[acyl-carrier protein] + NADP+ + 12.0339 prot_pool → 3-Oxooctanoyl-[acyl-carrier protein] + H+ + NADPH in the cytosol. 3-oxoacyl-[acyl-carrier-protein] reductase (n-C8:0) (reversible) (EC 2.3.1.86, 2.3.1.-, 2.3.1.85, 1.1.1.100), encoded by fabG [b1093].
- Cis-dec-3-enoyl-[acyl-carrier protein] (n-C10:1) + H+ + Malonyl-[acyl-carrier protein] + 147.962 prot_pool → 3-oxo-cis-dodec-5-enoyl-[acyl-carrier protein] + Acyl carrier protein + CO2 in the cytosol. 3-oxoacyl-[acyl-carrier-protein] synthase (n-C12:1) (EC 2.3.1.41), encoded by fabB [b2323].
- H+ + NADH + Trans-Dec-2-enoyl-[acyl-carrier protein] + 0.65042 prot_pool → Decanoyl-ACP (n-C10:0ACP) + NAD+ in the cytosol. Enoyl-[acyl-carrier-protein] reductase (NADH) (n-C10:0) (EC 2.3.1.-), encoded by fabI [b1288].
- H+ + NADPH + Trans-Dec-2-enoyl-[acyl-carrier protein] + 0.65042 prot_pool → Decanoyl-ACP (n-C10:0ACP) + NADP+ in the cytosol. Enoyl-[acyl-carrier-protein] reductase (NADPH) (n-C10:0) (EC 2.3.1.86), encoded by fabI [b1288].
- GDP-4-dehydro-6-deoxy-D-mannose + 13.3856 prot_pool → GDP-4-oxo-L-fucose in the cytosol. GDP-4-dehydro-6-deoxy-D-mannose epimerase (EC 5), encoded by fcl [b2052].
- GDP-4-oxo-L-fucose + H+ + NADPH + 13.3856 prot_pool → GDP-L-fucose + NADP+ in the cytosol. GDP-4-oxo-L-fucose reductase (EC 1.1.1.271), encoded by fcl [b2052].
- GDP-D-mannose + H2O + 16.7073 prot_pool → GDP + H+ + D-Mannose in the cytosol. GDP-mannose mannosyl hydrolase, encoded by gmm [b2051].
- GDP-D-mannose + H2O + 0.9528 prot_pool → GMP + 2 H+ + D-Mannose 1-phosphate in the cytosol. GDP-mannose phyrophosphatase (EC 3.6.1.-, 3.6.1.21), encoded by nudK [b2467].
- GDP + H+ + D-Mannose 1-phosphate + 2.23855 prot_pool → GDP-D-mannose + Phosphate in the cytosol. Mannose-1-phosphate guanylyltransferase (GDP) (EC 2.7.7.22), encoded by cpsB [b2049].
- GDP-D-mannose + 2.33594 prot_pool → GDP-4-dehydro-6-deoxy-D-mannose + H2O in the cytosol. GDP-D-mannose dehydratase (EC 4.2.1.47), encoded by gmd [b2053].
- Trans-Dec-2-enoyl-[acyl-carrier protein] + 0.412069 prot_pool → Cis-dec-3-enoyl-[acyl-carrier protein] (n-C10:1) in the cytosol. Trans-2-decenoyl-ACP isomerase, encoded by fabA [b0954].
- Cis-dec-3-enoyl-[acyl-carrier protein] (n-C10:1) + 0.414374 prot_pool → Trans-Dec-2-enoyl-[acyl-carrier protein] in the cytosol. Trans-2-decenoyl-ACP isomerase (reversible), encoded by fabA [b0954].

Genes: fabG, fabB, fabF, acpP, aas, wecF, wecA, rffM, fabI, eutB, eutC, acpH, tesB, fadD, fadK, glmU, galU, fcl, gmm, nudK, glmS, murI, gmd, kduI, cpsB, suhB, mraY, glmM, pgaD, pgaC, fabA, rffC, wecE, rfbC, rfbD, murE, wecC, wecB, murA, murG, murD, murC, murB, glf, ugd, wcaJ, murF, yicI